pcSecKmarx_NG (edkerk/pcSecYeastSpecies): Reactions with no subsystem (part 111 of 119)
Organism: an organism or community that the file does not name
17609 reactions and 738 genes.

17129. r_KLMA_50143_subunit_degradation
   525 ATP + 525 H2O + KLMA 50143 subunit → 525 H+ + 525 ADP + 525 phosphate + 26 L-glycine + 26 L-serine + 34 L-glutamate + 14 L-glutamine + 21 L-aspartate + 23 L-alanine + 14 L-asparagine + 26 L-arginine + 18 L-threonine + 4 L-cysteine + 14 L-methionine + 36 L-leucine + 41 L-valine + 30 L-isoleucine + 36 L-lysine + 16 L-proline + 8 L-histidine + 11 L-phenylalanine + 7 L-tyrosine  (cytoplasm)

17130. KLMA_50146 folding into c (KLMA_50146_folding_c)
   KLMA 50146 peptide → KLMA 50146 folding  (cytoplasm)

17131. KLMA_50146 Misfolding (KLMA_50146_misfold_c)
   KLMA 50146 folding → KLMA 50146 misfolding  (cytoplasm)

17132. KLMA_50146 Misfolding (KLMA_50146_degradation_misfolding_c)
   KLMA 50146 misfolding → KLMA 50146 subunit  (cytoplasm)

17133. r_KLMA_50146_subunit_degradation
   358 ATP + 358 H2O + KLMA 50146 subunit → 358 H+ + 358 ADP + 358 phosphate + 17 L-glycine + 26 L-serine + 27 L-glutamate + 12 L-glutamine + 21 L-aspartate + 14 L-alanine + 7 L-asparagine + 11 L-arginine + 14 L-threonine + 9 L-cysteine + 4 L-tryptophan + 4 L-methionine + 24 L-leucine + 7 L-valine + 14 L-isoleucine + 19 L-lysine + 13 L-proline + 6 L-histidine + 14 L-phenylalanine + 14 L-tyrosine  (cytoplasm)

17134. KLMA_50157 folding into c (KLMA_50157_folding_c)
   KLMA 50157 peptide → KLMA 50157 folding  (cytoplasm)

17135. KLMA_50157 Misfolding (KLMA_50157_misfold_c)
   KLMA 50157 folding → KLMA 50157 misfolding  (cytoplasm)

17136. KLMA_50157 Misfolding (KLMA_50157_degradation_misfolding_c)
   KLMA 50157 misfolding → KLMA 50157 subunit  (cytoplasm)

17137. r_KLMA_50157_subunit_degradation
   319 ATP + 319 H2O + KLMA 50157 subunit → 319 H+ + 319 ADP + 319 phosphate + 15 L-glycine + 17 L-serine + 17 L-glutamate + 9 L-glutamine + 15 L-aspartate + 21 L-alanine + 7 L-asparagine + 11 L-arginine + 16 L-threonine + 5 L-cysteine + L-tryptophan + 4 L-methionine + 18 L-leucine + 15 L-valine + 17 L-isoleucine + 19 L-lysine + 12 L-proline + 3 L-histidine + 12 L-phenylalanine + 13 L-tyrosine  (cytoplasm)

17138. KLMA_50170 folding into c (KLMA_50170_folding_c)
   KLMA 50170 peptide → KLMA 50170 folding  (cytoplasm)

17139. KLMA_50170 Misfolding (KLMA_50170_misfold_c)
   KLMA 50170 folding → KLMA 50170 misfolding  (cytoplasm)

17140. KLMA_50170 Misfolding (KLMA_50170_degradation_misfolding_c)
   KLMA 50170 misfolding → KLMA 50170 subunit  (cytoplasm)

17141. r_KLMA_50170_subunit_degradation
   331 ATP + 331 H2O + KLMA 50170 subunit → 331 H+ + 331 ADP + 331 phosphate + 13 L-glycine + 17 L-serine + 17 L-glutamate + 11 L-glutamine + 12 L-aspartate + 15 L-alanine + 13 L-asparagine + 16 L-arginine + 16 L-threonine + L-cysteine + 2 L-tryptophan + 4 L-methionine + 25 L-leucine + 24 L-valine + 14 L-isoleucine + 33 L-lysine + 5 L-proline + 5 L-histidine + 10 L-phenylalanine + 3 L-tyrosine  (cytoplasm)

17142. KLMA_50194 signal peptide recognition (KLMA_50194_co_translation_TC_sec_SRPC_complex)
   KLMA 50194 peptide → KLMA 50194 translocate 1  (cytoplasm)

17143. KLMA_50194 signal peptide recognition (KLMA_50194_co_translation_TC_sec_SRC_complex)
   KLMA 50194 translocate 1 → KLMA 50194 translocate 2  (cytoplasm)

17144. Biding of KLMA_50194-SRPC-SRC to the translocator SEC61C SRCPC and SRC dissociation (KLMA_50194_co_translation_TC_sec_SEC61C_complex)
   2 H2O + 2 GTP + KLMA 50194 translocate 2 → H+ + 2 phosphate + 2 GDP + KLMA 50194 translocate 3  (cytoplasm)

17145. Biding of KLMA_50194-SRPC-SRC to the translocator SEC61C alternative SRCPC and SRC dissociation (KLMA_50194_co_translation_TC_sec_SSH1C_complex)
   2 H2O + 2 GTP + KLMA 50194 translocate 2 → H+ + 2 phosphate + 2 GDP + KLMA 50194 translocate 3  (cytoplasm)

17146. KLMA_50200 folding into c (KLMA_50200_folding_c)
   KLMA 50200 peptide → KLMA 50200 folding  (cytoplasm)

17147. KLMA_50200 Misfolding (KLMA_50200_misfold_c)
   KLMA 50200 folding → KLMA 50200 misfolding  (cytoplasm)

17148. KLMA_50200 Misfolding (KLMA_50200_degradation_misfolding_c)
   KLMA 50200 misfolding → KLMA 50200 subunit  (cytoplasm)

17149. r_KLMA_50200_subunit_degradation
   404 ATP + 404 H2O + KLMA 50200 subunit → 404 H+ + 404 ADP + 404 phosphate + 21 L-glycine + 20 L-serine + 25 L-glutamate + 7 L-glutamine + 19 L-aspartate + 38 L-alanine + 14 L-asparagine + 10 L-arginine + 11 L-threonine + L-cysteine + L-tryptophan + 7 L-methionine + 22 L-leucine + 36 L-valine + 18 L-isoleucine + 20 L-lysine + 14 L-proline + 3 L-histidine + 14 L-phenylalanine + 11 L-tyrosine  (cytoplasm)

17150. KLMA_50210 folding into c (KLMA_50210_folding_c)
   KLMA 50210 peptide → KLMA 50210 folding  (cytoplasm)

17151. KLMA_50210 Misfolding (KLMA_50210_misfold_c)
   KLMA 50210 folding → KLMA 50210 misfolding  (cytoplasm)

17152. KLMA_50210 Misfolding (KLMA_50210_degradation_misfolding_c)
   KLMA 50210 misfolding → KLMA 50210 subunit  (cytoplasm)

17153. r_KLMA_50210_subunit_degradation
   140 ATP + 140 H2O + KLMA 50210 subunit → 140 H+ + 140 ADP + 140 phosphate + 5 L-glycine + 10 L-serine + 5 L-glutamate + 4 L-glutamine + 4 L-aspartate + 16 L-alanine + L-asparagine + 6 L-arginine + 2 L-threonine + L-tryptophan + 4 L-methionine + 7 L-leucine + 8 L-valine + 4 L-isoleucine + 19 L-lysine + 4 L-proline + 4 L-histidine + 2 L-phenylalanine + 3 L-tyrosine  (cytoplasm)

17154. KLMA_50245 folding into c (KLMA_50245_folding_c)
   KLMA 50245 peptide → KLMA 50245 folding  (cytoplasm)

17155. KLMA_50245 Misfolding (KLMA_50245_misfold_c)
   KLMA 50245 folding → KLMA 50245 misfolding  (cytoplasm)

17156. KLMA_50245 Misfolding (KLMA_50245_degradation_misfolding_c)
   KLMA 50245 misfolding → KLMA 50245 subunit  (cytoplasm)

17157. r_KLMA_50245_subunit_degradation
   471 ATP + 471 H2O + KLMA 50245 subunit → 471 H+ + 471 ADP + 471 phosphate + 26 L-glycine + 33 L-serine + 12 L-glutamate + 16 L-glutamine + 10 L-aspartate + 41 L-alanine + 18 L-asparagine + 25 L-arginine + 21 L-threonine + L-cysteine + 5 L-tryptophan + 5 L-methionine + 27 L-leucine + 36 L-valine + 16 L-isoleucine + 32 L-lysine + 17 L-proline + 8 L-histidine + 9 L-phenylalanine + 6 L-tyrosine  (cytoplasm)

17158. KLMA_50262 folding into c (KLMA_50262_folding_c)
   KLMA 50262 peptide → KLMA 50262 folding  (cytoplasm)

17159. KLMA_50262 Misfolding (KLMA_50262_misfold_c)
   KLMA 50262 folding → KLMA 50262 misfolding  (cytoplasm)

17160. KLMA_50262 Misfolding (KLMA_50262_degradation_misfolding_c)
   KLMA 50262 misfolding → KLMA 50262 subunit  (cytoplasm)

17161. r_KLMA_50262_subunit_degradation
   169 ATP + 169 H2O + KLMA 50262 subunit → 169 H+ + 169 ADP + 169 phosphate + 10 L-glycine + 8 L-serine + 6 L-glutamate + 5 L-glutamine + 5 L-aspartate + 8 L-alanine + 7 L-asparagine + 8 L-arginine + 6 L-threonine + L-cysteine + L-tryptophan + 4 L-methionine + 10 L-leucine + 12 L-valine + 12 L-isoleucine + 11 L-lysine + 3 L-proline + 5 L-histidine + 5 L-phenylalanine + 4 L-tyrosine  (cytoplasm)

17162. KLMA_50264 folding into c (KLMA_50264_folding_c)
   KLMA 50264 peptide → KLMA 50264 folding  (cytoplasm)

17163. KLMA_50264 Misfolding (KLMA_50264_misfold_c)
   KLMA 50264 folding → KLMA 50264 misfolding  (cytoplasm)

17164. KLMA_50264 Misfolding (KLMA_50264_degradation_misfolding_c)
   KLMA 50264 misfolding → KLMA 50264 subunit  (cytoplasm)

17165. r_KLMA_50264_subunit_degradation
   174 ATP + 174 H2O + KLMA 50264 subunit → 174 H+ + 174 ADP + 174 phosphate + 15 L-glycine + 9 L-serine + 4 L-glutamate + 3 L-glutamine + 8 L-aspartate + 18 L-alanine + 3 L-asparagine + 15 L-arginine + 10 L-threonine + L-cysteine + 4 L-methionine + 6 L-leucine + 11 L-valine + 7 L-isoleucine + 9 L-lysine + 5 L-proline + 2 L-histidine + 4 L-phenylalanine + L-tyrosine  (cytoplasm)

17166. KLMA_50288 folding into c (KLMA_50288_folding_c)
   KLMA 50288 peptide → KLMA 50288 folding  (cytoplasm)

17167. KLMA_50288 Misfolding (KLMA_50288_misfold_c)
   KLMA 50288 folding → KLMA 50288 misfolding  (cytoplasm)

17168. KLMA_50288 Misfolding (KLMA_50288_degradation_misfolding_c)
   KLMA 50288 misfolding → KLMA 50288 subunit  (cytoplasm)

17169. r_KLMA_50288_subunit_degradation
   137 ATP + 137 H2O + KLMA 50288 subunit → 137 H+ + 137 ADP + 137 phosphate + 5 L-glycine + 5 L-serine + 8 L-glutamate + 8 L-glutamine + 4 L-aspartate + 4 L-alanine + 4 L-asparagine + 3 L-arginine + 6 L-threonine + L-tryptophan + 2 L-methionine + 11 L-leucine + 7 L-valine + 4 L-isoleucine + 12 L-lysine + 5 L-proline + 3 L-histidine + 4 L-phenylalanine + 11 L-tyrosine  (cytoplasm)

17170. KLMA_50418 folding into c (KLMA_50418_folding_c)
   KLMA 50418 peptide → KLMA 50418 folding  (cytoplasm)

17171. KLMA_50418 Misfolding (KLMA_50418_misfold_c)
   KLMA 50418 folding → KLMA 50418 misfolding  (cytoplasm)

17172. KLMA_50418 Misfolding (KLMA_50418_degradation_misfolding_c)
   KLMA 50418 misfolding → KLMA 50418 subunit  (cytoplasm)

17173. r_KLMA_50418_subunit_degradation
   530 ATP + 530 H2O + KLMA 50418 subunit → 530 H+ + 530 ADP + 530 phosphate + 18 L-glycine + 29 L-serine + 41 L-glutamate + 14 L-glutamine + 24 L-aspartate + 31 L-alanine + 15 L-asparagine + 18 L-arginine + 27 L-threonine + 2 L-cysteine + 3 L-tryptophan + 8 L-methionine + 48 L-leucine + 20 L-valine + 21 L-isoleucine + 32 L-lysine + 11 L-proline + 8 L-histidine + 15 L-phenylalanine + 24 L-tyrosine  (cytoplasm)

17174. KLMA_50466 folding into c (KLMA_50466_folding_c)
   KLMA 50466 peptide → KLMA 50466 folding  (cytoplasm)

17175. KLMA_50466 Misfolding (KLMA_50466_misfold_c)
   KLMA 50466 folding → KLMA 50466 misfolding  (cytoplasm)

17176. KLMA_50466 Misfolding (KLMA_50466_degradation_misfolding_c)
   KLMA 50466 misfolding → KLMA 50466 subunit  (cytoplasm)

17177. r_KLMA_50466_subunit_degradation
   559 ATP + 559 H2O + KLMA 50466 subunit → 559 H+ + 559 ADP + 559 phosphate + 39 L-glycine + 34 L-serine + 35 L-glutamate + 12 L-glutamine + 28 L-aspartate + 25 L-alanine + 30 L-asparagine + 3 L-arginine + 20 L-threonine + 10 L-cysteine + 8 L-tryptophan + 15 L-methionine + 36 L-leucine + 43 L-valine + 24 L-isoleucine + 19 L-lysine + 16 L-proline + 11 L-histidine + 18 L-phenylalanine + 5 L-tyrosine  (cytoplasm)

17178. KLMA_50473 folding into c (KLMA_50473_folding_c)
   KLMA 50473 peptide → KLMA 50473 folding  (cytoplasm)

17179. KLMA_50473 Misfolding (KLMA_50473_misfold_c)
   KLMA 50473 folding → KLMA 50473 misfolding  (cytoplasm)

17180. KLMA_50473 Misfolding (KLMA_50473_degradation_misfolding_c)
   KLMA 50473 misfolding → KLMA 50473 subunit  (cytoplasm)

17181. r_KLMA_50473_subunit_degradation
   330 ATP + 330 H2O + KLMA 50473 subunit → 330 H+ + 330 ADP + 330 phosphate + 35 L-glycine + 14 L-serine + 8 L-glutamate + 8 L-glutamine + 9 L-aspartate + 24 L-alanine + 12 L-asparagine + 25 L-arginine + 10 L-threonine + L-tryptophan + 3 L-methionine + 16 L-leucine + 19 L-valine + 18 L-isoleucine + 20 L-lysine + 11 L-proline + 10 L-histidine + 5 L-phenylalanine + 7 L-tyrosine  (cytoplasm)

17182. KLMA_50474 folding into c (KLMA_50474_folding_c)
   KLMA 50474 peptide → KLMA 50474 folding  (cytoplasm)

17183. KLMA_50474 Misfolding (KLMA_50474_misfold_c)
   KLMA 50474 folding → KLMA 50474 misfolding  (cytoplasm)

17184. KLMA_50474 Misfolding (KLMA_50474_degradation_misfolding_c)
   KLMA 50474 misfolding → KLMA 50474 subunit  (cytoplasm)

17185. r_KLMA_50474_subunit_degradation
   87 ATP + 87 H2O + KLMA 50474 subunit → 87 H+ + 87 ADP + 87 phosphate + 3 L-glycine + 2 L-serine + 3 L-glutamate + L-glutamine + L-aspartate + 11 L-alanine + 4 L-asparagine + 4 L-arginine + 4 L-threonine + 3 L-methionine + 3 L-leucine + L-valine + L-isoleucine + 15 L-lysine + 2 L-proline + 5 L-histidine + 3 L-phenylalanine + 2 L-tyrosine  (cytoplasm)

17186. KLMA_50616 folding into c (KLMA_50616_folding_c)
   KLMA 50616 peptide → KLMA 50616 folding  (cytoplasm)

17187. KLMA_50616 Misfolding (KLMA_50616_misfold_c)
   KLMA 50616 folding → KLMA 50616 misfolding  (cytoplasm)

17188. KLMA_50616 Misfolding (KLMA_50616_degradation_misfolding_c)
   KLMA 50616 misfolding → KLMA 50616 subunit  (cytoplasm)

17189. r_KLMA_50616_subunit_degradation
   986 ATP + 986 H2O + KLMA 50616 subunit → 986 H+ + 986 ADP + 986 phosphate + 42 L-glycine + 66 L-serine + 73 L-glutamate + 32 L-glutamine + 61 L-aspartate + 23 L-alanine + 55 L-asparagine + 37 L-arginine + 42 L-threonine + 6 L-cysteine + 2 L-tryptophan + 17 L-methionine + 57 L-leucine + 32 L-valine + 44 L-isoleucine + 75 L-lysine + 26 L-proline + 16 L-histidine + 28 L-phenylalanine + 26 L-tyrosine  (cytoplasm)

17190. KLMA_50618 folding into c (KLMA_50618_folding_c)
   KLMA 50618 peptide → KLMA 50618 folding  (cytoplasm)

17191. KLMA_50618 Misfolding (KLMA_50618_misfold_c)
   KLMA 50618 folding → KLMA 50618 misfolding  (cytoplasm)

17192. KLMA_50618 Misfolding (KLMA_50618_degradation_misfolding_c)
   KLMA 50618 misfolding → KLMA 50618 subunit  (cytoplasm)

17193. r_KLMA_50618_subunit_degradation
   798 ATP + 798 H2O + KLMA 50618 subunit → 798 H+ + 798 ADP + 798 phosphate + 17 L-glycine + 58 L-serine + 59 L-glutamate + 19 L-glutamine + 59 L-aspartate + 36 L-alanine + 48 L-asparagine + 28 L-arginine + 31 L-threonine + 7 L-cysteine + 5 L-tryptophan + 15 L-methionine + 44 L-leucine + 17 L-valine + 29 L-isoleucine + 76 L-lysine + 6 L-proline + 10 L-histidine + 25 L-phenylalanine + 26 L-tyrosine  (cytoplasm)

17194. KLMA_60008 folding into c (KLMA_60008_folding_c)
   KLMA 60008 peptide → KLMA 60008 folding  (cytoplasm)

17195. KLMA_60008 Misfolding (KLMA_60008_misfold_c)
   KLMA 60008 folding → KLMA 60008 misfolding  (cytoplasm)

17196. KLMA_60008 Misfolding (KLMA_60008_degradation_misfolding_c)
   KLMA 60008 misfolding → KLMA 60008 subunit  (cytoplasm)

17197. r_KLMA_60008_subunit_degradation
   1176 ATP + 1176 H2O + KLMA 60008 subunit → 1176 H+ + 1176 ADP + 1176 phosphate + 33 L-glycine + 66 L-serine + 67 L-glutamate + 26 L-glutamine + 55 L-aspartate + 33 L-alanine + 62 L-asparagine + 50 L-arginine + 45 L-threonine + 6 L-cysteine + 7 L-tryptophan + 30 L-methionine + 110 L-leucine + 36 L-valine + 68 L-isoleucine + 59 L-lysine + 29 L-proline + 20 L-histidine + 64 L-phenylalanine + 40 L-tyrosine  (cytoplasm)

17198. KLMA_60025 folding into c (KLMA_60025_folding_c)
   KLMA 60025 peptide → KLMA 60025 folding  (cytoplasm)

17199. KLMA_60025 Misfolding (KLMA_60025_misfold_c)
   KLMA 60025 folding → KLMA 60025 misfolding  (cytoplasm)

17200. KLMA_60025 Misfolding (KLMA_60025_degradation_misfolding_c)
   KLMA 60025 misfolding → KLMA 60025 subunit  (cytoplasm)

17201. r_KLMA_60025_subunit_degradation
   209 ATP + 209 H2O + KLMA 60025 subunit → 209 H+ + 209 ADP + 209 phosphate + 12 L-glycine + 15 L-serine + 11 L-glutamate + 13 L-glutamine + 5 L-aspartate + 9 L-alanine + 6 L-asparagine + 11 L-arginine + 9 L-threonine + 5 L-methionine + 19 L-leucine + 7 L-valine + 7 L-isoleucine + 21 L-lysine + 5 L-proline + 3 L-histidine + L-phenylalanine + 3 L-tyrosine  (cytoplasm)

17202. KLMA_60069 folding into c (KLMA_60069_folding_c)
   KLMA 60069 peptide → KLMA 60069 folding  (cytoplasm)

17203. KLMA_60069 Misfolding (KLMA_60069_misfold_c)
   KLMA 60069 folding → KLMA 60069 misfolding  (cytoplasm)

17204. KLMA_60069 Misfolding (KLMA_60069_degradation_misfolding_c)
   KLMA 60069 misfolding → KLMA 60069 subunit  (cytoplasm)

17205. r_KLMA_60069_subunit_degradation
   330 ATP + 330 H2O + KLMA 60069 subunit → 330 H+ + 330 ADP + 330 phosphate + 12 L-glycine + 14 L-serine + 26 L-glutamate + 12 L-glutamine + 12 L-aspartate + 32 L-alanine + 10 L-asparagine + 15 L-arginine + 15 L-threonine + L-cysteine + 5 L-tryptophan + 3 L-methionine + 18 L-leucine + 20 L-valine + 17 L-isoleucine + 8 L-lysine + 16 L-proline + 4 L-histidine + 5 L-phenylalanine + 10 L-tyrosine  (cytoplasm)

17206. KLMA_60146 folding into c (KLMA_60146_folding_c)
   KLMA 60146 peptide → KLMA 60146 folding  (cytoplasm)

17207. KLMA_60146 Misfolding (KLMA_60146_misfold_c)
   KLMA 60146 folding → KLMA 60146 misfolding  (cytoplasm)

17208. KLMA_60146 Misfolding (KLMA_60146_degradation_misfolding_c)
   KLMA 60146 misfolding → KLMA 60146 subunit  (cytoplasm)

17209. r_KLMA_60146_subunit_degradation
   462 ATP + 462 H2O + KLMA 60146 subunit → 462 H+ + 462 ADP + 462 phosphate + 17 L-glycine + 24 L-serine + 31 L-glutamate + 16 L-glutamine + 16 L-aspartate + 22 L-alanine + 15 L-asparagine + 17 L-arginine + 13 L-threonine + 9 L-cysteine + 4 L-tryptophan + 12 L-methionine + 24 L-leucine + 19 L-valine + 26 L-isoleucine + 33 L-lysine + 17 L-proline + 12 L-histidine + 16 L-phenylalanine + 14 L-tyrosine  (cytoplasm)

17210. KLMA_60235 folding into c (KLMA_60235_folding_c)
   KLMA 60235 peptide → KLMA 60235 folding  (cytoplasm)

17211. KLMA_60235 Misfolding (KLMA_60235_misfold_c)
   KLMA 60235 folding → KLMA 60235 misfolding  (cytoplasm)

17212. KLMA_60235 Misfolding (KLMA_60235_degradation_misfolding_c)
   KLMA 60235 misfolding → KLMA 60235 subunit  (cytoplasm)

17213. r_KLMA_60235_subunit_degradation
   707 ATP + 707 H2O + KLMA 60235 subunit → 707 H+ + 707 ADP + 707 phosphate + 74 L-glycine + 29 L-serine + 32 L-glutamate + 24 L-glutamine + 34 L-aspartate + 34 L-alanine + 21 L-asparagine + 49 L-arginine + 28 L-threonine + 5 L-cysteine + 7 L-tryptophan + 14 L-methionine + 33 L-leucine + 30 L-valine + 36 L-isoleucine + 24 L-lysine + 25 L-proline + 10 L-histidine + 19 L-phenylalanine + 17 L-tyrosine  (cytoplasm)

17214. KLMA_60313 folding into c (KLMA_60313_folding_c)
   KLMA 60313 peptide → KLMA 60313 folding  (cytoplasm)

17215. KLMA_60313 Misfolding (KLMA_60313_misfold_c)
   KLMA 60313 folding → KLMA 60313 misfolding  (cytoplasm)

17216. KLMA_60313 Misfolding (KLMA_60313_degradation_misfolding_c)
   KLMA 60313 misfolding → KLMA 60313 subunit  (cytoplasm)

17217. r_KLMA_60313_subunit_degradation
   152 ATP + 152 H2O + KLMA 60313 subunit → 152 H+ + 152 ADP + 152 phosphate + 4 L-glycine + 5 L-serine + 10 L-glutamate + 6 L-glutamine + 3 L-aspartate + 7 L-alanine + 5 L-asparagine + 6 L-arginine + 10 L-threonine + L-tryptophan + 3 L-methionine + 6 L-leucine + 11 L-valine + 14 L-isoleucine + 15 L-lysine + 5 L-proline + 4 L-histidine + L-phenylalanine + 2 L-tyrosine  (cytoplasm)

17218. KLMA_60407 folding into c (KLMA_60407_folding_c)
   KLMA 60407 peptide → KLMA 60407 folding  (cytoplasm)

17219. KLMA_60407 Misfolding (KLMA_60407_misfold_c)
   KLMA 60407 folding → KLMA 60407 misfolding  (cytoplasm)

17220. KLMA_60407 Misfolding (KLMA_60407_degradation_misfolding_c)
   KLMA 60407 misfolding → KLMA 60407 subunit  (cytoplasm)

17221. r_KLMA_60407_subunit_degradation
   344 ATP + 344 H2O + KLMA 60407 subunit → 344 H+ + 344 ADP + 344 phosphate + 18 L-glycine + 18 L-serine + 15 L-glutamate + 8 L-glutamine + 18 L-aspartate + 20 L-alanine + 21 L-asparagine + 10 L-arginine + 12 L-threonine + 3 L-tryptophan + 7 L-methionine + 27 L-leucine + 16 L-valine + 19 L-isoleucine + 17 L-lysine + 10 L-proline + 5 L-histidine + 7 L-phenylalanine + 15 L-tyrosine  (cytoplasm)

17222. KLMA_60411 folding into c (KLMA_60411_folding_c)
   KLMA 60411 peptide → KLMA 60411 folding  (cytoplasm)

17223. KLMA_60411 Misfolding (KLMA_60411_misfold_c)
   KLMA 60411 folding → KLMA 60411 misfolding  (cytoplasm)

17224. KLMA_60411 Misfolding (KLMA_60411_degradation_misfolding_c)
   KLMA 60411 misfolding → KLMA 60411 subunit  (cytoplasm)

17225. r_KLMA_60411_subunit_degradation
   344 ATP + 344 H2O + KLMA 60411 subunit → 344 H+ + 344 ADP + 344 phosphate + 9 L-glycine + 24 L-serine + 27 L-glutamate + 9 L-glutamine + 14 L-aspartate + 16 L-alanine + 12 L-asparagine + 4 L-arginine + 11 L-threonine + 2 L-cysteine + 2 L-tryptophan + 6 L-methionine + 38 L-leucine + 14 L-valine + 15 L-isoleucine + 24 L-lysine + 7 L-proline + 3 L-histidine + 15 L-phenylalanine + 14 L-tyrosine  (cytoplasm)

17226. KLMA_60430 folding into c (KLMA_60430_folding_c)
   KLMA 60430 peptide → KLMA 60430 folding  (cytoplasm)

17227. KLMA_60430 Misfolding (KLMA_60430_misfold_c)
   KLMA 60430 folding → KLMA 60430 misfolding  (cytoplasm)

17228. KLMA_60430 Misfolding (KLMA_60430_degradation_misfolding_c)
   KLMA 60430 misfolding → KLMA 60430 subunit  (cytoplasm)

17229. r_KLMA_60430_subunit_degradation
   659 ATP + 659 H2O + KLMA 60430 subunit → 659 H+ + 659 ADP + 659 phosphate + 12 L-glycine + 45 L-serine + 31 L-glutamate + 23 L-glutamine + 41 L-aspartate + 23 L-alanine + 25 L-asparagine + 21 L-arginine + 28 L-threonine + 4 L-cysteine + 2 L-tryptophan + 12 L-methionine + 68 L-leucine + 32 L-valine + 28 L-isoleucine + 39 L-lysine + 15 L-proline + 16 L-histidine + 17 L-phenylalanine + 26 L-tyrosine  (cytoplasm)

17230. KLMA_60438 folding into c (KLMA_60438_folding_c)
   KLMA 60438 peptide → KLMA 60438 folding  (cytoplasm)

17231. KLMA_60438 Misfolding (KLMA_60438_misfold_c)
   KLMA 60438 folding → KLMA 60438 misfolding  (cytoplasm)

17232. KLMA_60438 Misfolding (KLMA_60438_degradation_misfolding_c)
   KLMA 60438 misfolding → KLMA 60438 subunit  (cytoplasm)

17233. r_KLMA_60438_subunit_degradation
   295 ATP + 295 H2O + KLMA 60438 subunit → 295 H+ + 295 ADP + 295 phosphate + 10 L-glycine + 10 L-serine + 21 L-glutamate + 11 L-glutamine + 10 L-aspartate + 25 L-alanine + 13 L-asparagine + 16 L-arginine + 13 L-threonine + L-cysteine + L-tryptophan + 5 L-methionine + 14 L-leucine + 21 L-valine + 20 L-isoleucine + 16 L-lysine + 8 L-proline + 3 L-histidine + 6 L-phenylalanine + 4 L-tyrosine  (cytoplasm)

17234. KLMA_60491 folding into c (KLMA_60491_folding_c)
   KLMA 60491 peptide → KLMA 60491 folding  (cytoplasm)

17235. KLMA_60491 Misfolding (KLMA_60491_misfold_c)
   KLMA 60491 folding → KLMA 60491 misfolding  (cytoplasm)

17236. KLMA_60491 Misfolding (KLMA_60491_degradation_misfolding_c)
   KLMA 60491 misfolding → KLMA 60491 subunit  (cytoplasm)

17237. r_KLMA_60491_subunit_degradation
   135 ATP + 135 H2O + KLMA 60491 subunit → 135 H+ + 135 ADP + 135 phosphate + 9 L-glycine + 8 L-serine + 11 L-glutamate + 10 L-aspartate + 27 L-alanine + 2 L-asparagine + 3 L-threonine + L-tryptophan + 3 L-methionine + 9 L-leucine + 6 L-valine + 3 L-isoleucine + 5 L-lysine + 2 L-proline + L-histidine + 4 L-phenylalanine + L-tyrosine  (cytoplasm)

17238. KLMA_60504 folding into c (KLMA_60504_folding_c)
   KLMA 60504 peptide → KLMA 60504 folding  (cytoplasm)

17239. KLMA_60504 Misfolding (KLMA_60504_misfold_c)
   KLMA 60504 folding → KLMA 60504 misfolding  (cytoplasm)

17240. KLMA_60504 Misfolding (KLMA_60504_degradation_misfolding_c)
   KLMA 60504 misfolding → KLMA 60504 subunit  (cytoplasm)

17241. r_KLMA_60504_subunit_degradation
   156 ATP + 156 H2O + KLMA 60504 subunit → 156 H+ + 156 ADP + 156 phosphate + 2 L-glycine + 5 L-serine + 9 L-glutamate + 11 L-glutamine + L-aspartate + 12 L-alanine + 4 L-asparagine + 12 L-arginine + 6 L-threonine + 2 L-methionine + 13 L-leucine + 7 L-valine + 6 L-isoleucine + 21 L-lysine + 4 L-proline + 2 L-phenylalanine + 4 L-tyrosine  (cytoplasm)

17242. KLMA_60532 folding into c (KLMA_60532_folding_c)
   KLMA 60532 peptide → KLMA 60532 folding  (cytoplasm)

17243. KLMA_60532 Misfolding (KLMA_60532_misfold_c)
   KLMA 60532 folding → KLMA 60532 misfolding  (cytoplasm)

17244. KLMA_60532 Misfolding (KLMA_60532_degradation_misfolding_c)
   KLMA 60532 misfolding → KLMA 60532 subunit  (cytoplasm)

17245. r_KLMA_60532_subunit_degradation
   258 ATP + 258 H2O + KLMA 60532 subunit → 258 H+ + 258 ADP + 258 phosphate + 14 L-glycine + 12 L-serine + 11 L-glutamate + 2 L-glutamine + 4 L-aspartate + 22 L-alanine + 5 L-asparagine + 16 L-arginine + 6 L-threonine + L-tryptophan + 3 L-methionine + 19 L-leucine + 21 L-valine + 5 L-isoleucine + 28 L-lysine + 8 L-proline + 5 L-histidine + 8 L-phenylalanine + 10 L-tyrosine  (cytoplasm)

17246. KLMA_60540 folding into c (KLMA_60540_folding_c)
   KLMA 60540 peptide → KLMA 60540 folding  (cytoplasm)

17247. KLMA_60540 Misfolding (KLMA_60540_misfold_c)
   KLMA 60540 folding → KLMA 60540 misfolding  (cytoplasm)

17248. KLMA_60540 Misfolding (KLMA_60540_degradation_misfolding_c)
   KLMA 60540 misfolding → KLMA 60540 subunit  (cytoplasm)

17249. r_KLMA_60540_subunit_degradation
   248 ATP + 248 H2O + KLMA 60540 subunit → 248 H+ + 248 ADP + 248 phosphate + 12 L-glycine + 9 L-serine + 12 L-glutamate + 8 L-glutamine + 10 L-aspartate + 6 L-alanine + 12 L-asparagine + 12 L-arginine + 13 L-threonine + L-cysteine + 2 L-methionine + 10 L-leucine + 27 L-valine + 18 L-isoleucine + 20 L-lysine + 4 L-proline + 4 L-histidine + 6 L-phenylalanine + 6 L-tyrosine  (cytoplasm)

17250. KLMA_70037 folding into c (KLMA_70037_folding_c)
   KLMA 70037 peptide → KLMA 70037 folding  (cytoplasm)

17251. KLMA_70037 Misfolding (KLMA_70037_misfold_c)
   KLMA 70037 folding → KLMA 70037 misfolding  (cytoplasm)

17252. KLMA_70037 Misfolding (KLMA_70037_degradation_misfolding_c)
   KLMA 70037 misfolding → KLMA 70037 subunit  (cytoplasm)

17253. r_KLMA_70037_subunit_degradation
   286 ATP + 286 H2O + KLMA 70037 subunit → 286 H+ + 286 ADP + 286 phosphate + 13 L-glycine + 11 L-serine + 13 L-glutamate + 7 L-glutamine + 10 L-aspartate + 19 L-alanine + 9 L-asparagine + 22 L-arginine + 8 L-threonine + 3 L-cysteine + 2 L-tryptophan + 6 L-methionine + 15 L-leucine + 12 L-valine + 13 L-isoleucine + 24 L-lysine + 10 L-proline + 5 L-histidine + 10 L-phenylalanine + 9 L-tyrosine  (cytoplasm)

17254. KLMA_70068 signal peptide recognition (KLMA_70068_co_translation_TC_sec_SRPC_complex)
   KLMA 70068 peptide → KLMA 70068 translocate 1  (cytoplasm)

17255. KLMA_70068 signal peptide recognition (KLMA_70068_co_translation_TC_sec_SRC_complex)
   KLMA 70068 translocate 1 → KLMA 70068 translocate 2  (cytoplasm)

17256. Biding of KLMA_70068-SRPC-SRC to the translocator SEC61C SRCPC and SRC dissociation (KLMA_70068_co_translation_TC_sec_SEC61C_complex)
   2 H2O + 2 GTP + KLMA 70068 translocate 2 → H+ + 2 phosphate + 2 GDP + KLMA 70068 translocate 3  (cytoplasm)

17257. Biding of KLMA_70068-SRPC-SRC to the translocator SEC61C alternative SRCPC and SRC dissociation (KLMA_70068_co_translation_TC_sec_SSH1C_complex)
   2 H2O + 2 GTP + KLMA 70068 translocate 2 → H+ + 2 phosphate + 2 GDP + KLMA 70068 translocate 3  (cytoplasm)

17258. KLMA_70070 folding into c (KLMA_70070_folding_c)
   KLMA 70070 peptide → KLMA 70070 folding  (cytoplasm)

17259. KLMA_70070 Misfolding (KLMA_70070_misfold_c)
   KLMA 70070 folding → KLMA 70070 misfolding  (cytoplasm)

17260. KLMA_70070 Misfolding (KLMA_70070_degradation_misfolding_c)
   KLMA 70070 misfolding → KLMA 70070 subunit  (cytoplasm)

17261. r_KLMA_70070_subunit_degradation
   525 ATP + 525 H2O + KLMA 70070 subunit → 525 H+ + 525 ADP + 525 phosphate + 13 L-glycine + 47 L-serine + 31 L-glutamate + 18 L-glutamine + 31 L-aspartate + 21 L-alanine + 21 L-asparagine + 31 L-arginine + 17 L-threonine + 8 L-cysteine + L-tryptophan + 12 L-methionine + 37 L-leucine + 16 L-valine + 20 L-isoleucine + 25 L-lysine + 13 L-proline + 15 L-histidine + 13 L-phenylalanine + 15 L-tyrosine  (cytoplasm)

17262. KLMA_70092 folding into c (KLMA_70092_folding_c)
   KLMA 70092 peptide → KLMA 70092 folding  (cytoplasm)

17263. KLMA_70092 Misfolding (KLMA_70092_misfold_c)
   KLMA 70092 folding → KLMA 70092 misfolding  (cytoplasm)

17264. KLMA_70092 Misfolding (KLMA_70092_degradation_misfolding_c)
   KLMA 70092 misfolding → KLMA 70092 subunit  (cytoplasm)

17265. r_KLMA_70092_subunit_degradation
   312 ATP + 312 H2O + KLMA 70092 subunit → 312 H+ + 312 ADP + 312 phosphate + 19 L-glycine + 16 L-serine + 16 L-glutamate + 7 L-glutamine + 17 L-aspartate + 19 L-alanine + 15 L-asparagine + 12 L-arginine + 11 L-threonine + 2 L-cysteine + L-tryptophan + 4 L-methionine + 16 L-leucine + 14 L-valine + 15 L-isoleucine + 17 L-lysine + 7 L-proline + 7 L-histidine + 12 L-phenylalanine + 14 L-tyrosine  (cytoplasm)

17266. KLMA_70149 folding into c (KLMA_70149_folding_c)
   KLMA 70149 peptide → KLMA 70149 folding  (cytoplasm)

17267. KLMA_70149 Misfolding (KLMA_70149_misfold_c)
   KLMA 70149 folding → KLMA 70149 misfolding  (cytoplasm)

17268. KLMA_70149 Misfolding (KLMA_70149_degradation_misfolding_c)
   KLMA 70149 misfolding → KLMA 70149 subunit  (cytoplasm)

17269. r_KLMA_70149_subunit_degradation
   169 ATP + 169 H2O + KLMA 70149 subunit → 169 H+ + 169 ADP + 169 phosphate + 7 L-glycine + 10 L-serine + 5 L-glutamate + L-glutamine + 4 L-aspartate + 11 L-alanine + 8 L-asparagine + 11 L-arginine + 6 L-threonine + L-tryptophan + 4 L-methionine + 8 L-leucine + 11 L-valine + 8 L-isoleucine + 19 L-lysine + 4 L-proline + 7 L-histidine + 4 L-phenylalanine + 2 L-tyrosine  (cytoplasm)

17270. KLMA_70155 folding into c (KLMA_70155_folding_c)
   KLMA 70155 peptide → KLMA 70155 folding  (cytoplasm)

17271. KLMA_70155 Misfolding (KLMA_70155_misfold_c)
   KLMA 70155 folding → KLMA 70155 misfolding  (cytoplasm)

17272. KLMA_70155 Misfolding (KLMA_70155_degradation_misfolding_c)
   KLMA 70155 misfolding → KLMA 70155 subunit  (cytoplasm)

17273. r_KLMA_70155_subunit_degradation
   178 ATP + 178 H2O + KLMA 70155 subunit → 178 H+ + 178 ADP + 178 phosphate + 17 L-glycine + 10 L-serine + 4 L-glutamate + 2 L-glutamine + 5 L-aspartate + 15 L-alanine + 8 L-asparagine + 9 L-arginine + 4 L-threonine + 2 L-cysteine + 2 L-tryptophan + 8 L-methionine + 9 L-leucine + 13 L-valine + 6 L-isoleucine + 12 L-lysine + 7 L-proline + 2 L-phenylalanine + 3 L-tyrosine  (cytoplasm)

17274. KLMA_70190 folding into c (KLMA_70190_folding_c)
   KLMA 70190 peptide → KLMA 70190 folding  (cytoplasm)

17275. KLMA_70190 Misfolding (KLMA_70190_misfold_c)
   KLMA 70190 folding → KLMA 70190 misfolding  (cytoplasm)

17276. KLMA_70190 Misfolding (KLMA_70190_degradation_misfolding_c)
   KLMA 70190 misfolding → KLMA 70190 subunit  (cytoplasm)

17277. r_KLMA_70190_subunit_degradation
   162 ATP + 162 H2O + KLMA 70190 subunit → 162 H+ + 162 ADP + 162 phosphate + 7 L-glycine + 8 L-serine + 5 L-glutamate + 6 L-glutamine + 3 L-aspartate + 13 L-alanine + 4 L-asparagine + 13 L-arginine + 8 L-threonine + L-cysteine + 2 L-methionine + 5 L-leucine + 13 L-valine + 5 L-isoleucine + 22 L-lysine + 5 L-proline + L-histidine + 2 L-phenylalanine + 3 L-tyrosine  (cytoplasm)

17278. KLMA_70234 folding into c (KLMA_70234_folding_c)
   KLMA 70234 peptide → KLMA 70234 folding  (cytoplasm)

17279. KLMA_70234 Misfolding (KLMA_70234_misfold_c)
   KLMA 70234 folding → KLMA 70234 misfolding  (cytoplasm)

17280. KLMA_70234 Misfolding (KLMA_70234_degradation_misfolding_c)
   KLMA 70234 misfolding → KLMA 70234 subunit  (cytoplasm)

17281. r_KLMA_70234_subunit_degradation
   573 ATP + 573 H2O + KLMA 70234 subunit → 573 H+ + 573 ADP + 573 phosphate + 10 L-glycine + 30 L-serine + 42 L-glutamate + 20 L-glutamine + 28 L-aspartate + 23 L-alanine + 21 L-asparagine + 16 L-arginine + 18 L-threonine + L-cysteine + 5 L-tryptophan + 8 L-methionine + 59 L-leucine + 29 L-valine + 39 L-isoleucine + 47 L-lysine + 8 L-proline + 10 L-histidine + 9 L-phenylalanine + 19 L-tyrosine  (cytoplasm)

17282. KLMA_70297 folding into c (KLMA_70297_folding_c)
   KLMA 70297 peptide → KLMA 70297 folding  (cytoplasm)

17283. KLMA_70297 Misfolding (KLMA_70297_misfold_c)
   KLMA 70297 folding → KLMA 70297 misfolding  (cytoplasm)

17284. KLMA_70297 Misfolding (KLMA_70297_degradation_misfolding_c)
   KLMA 70297 misfolding → KLMA 70297 subunit  (cytoplasm)

17285. r_KLMA_70297_subunit_degradation
   188 ATP + 188 H2O + KLMA 70297 subunit → 188 H+ + 188 ADP + 188 phosphate + 16 L-glycine + 10 L-serine + 7 L-glutamate + 2 L-glutamine + 4 L-aspartate + 9 L-alanine + 8 L-asparagine + 12 L-arginine + 4 L-threonine + 2 L-cysteine + 2 L-tryptophan + 2 L-methionine + 12 L-leucine + 13 L-valine + 6 L-isoleucine + 22 L-lysine + 6 L-proline + 2 L-histidine + 6 L-phenylalanine + L-tyrosine  (cytoplasm)

17286. KLMA_70315 folding into c (KLMA_70315_folding_c)
   KLMA 70315 peptide → KLMA 70315 folding  (cytoplasm)

17287. KLMA_70315 Misfolding (KLMA_70315_misfold_c)
   KLMA 70315 folding → KLMA 70315 misfolding  (cytoplasm)

17288. KLMA_70315 Misfolding (KLMA_70315_degradation_misfolding_c)
   KLMA 70315 misfolding → KLMA 70315 subunit  (cytoplasm)

17289. r_KLMA_70315_subunit_degradation
   253 ATP + 253 H2O + KLMA 70315 subunit → 253 H+ + 253 ADP + 253 phosphate + 12 L-glycine + 12 L-serine + 11 L-glutamate + 9 L-glutamine + 15 L-aspartate + 13 L-alanine + 3 L-asparagine + 11 L-arginine + 10 L-threonine + L-cysteine + 5 L-methionine + 24 L-leucine + 16 L-valine + 11 L-isoleucine + 15 L-lysine + 6 L-proline + 3 L-histidine + 8 L-phenylalanine + 11 L-tyrosine  (cytoplasm)

17290. KLMA_70322 folding into c (KLMA_70322_folding_c)
   KLMA 70322 peptide → KLMA 70322 folding  (cytoplasm)

17291. KLMA_70322 Misfolding (KLMA_70322_misfold_c)
   KLMA 70322 folding → KLMA 70322 misfolding  (cytoplasm)

17292. KLMA_70322 Misfolding (KLMA_70322_degradation_misfolding_c)
   KLMA 70322 misfolding → KLMA 70322 subunit  (cytoplasm)

17293. r_KLMA_70322_subunit_degradation
   330 ATP + 330 H2O + KLMA 70322 subunit → 330 H+ + 330 ADP + 330 phosphate + 15 L-glycine + 19 L-serine + 21 L-glutamate + 16 L-glutamine + 15 L-aspartate + 15 L-alanine + 8 L-asparagine + 16 L-arginine + 15 L-threonine + 5 L-cysteine + L-tryptophan + 2 L-methionine + 20 L-leucine + 23 L-valine + 16 L-isoleucine + 19 L-lysine + 11 L-proline + 3 L-histidine + 6 L-phenylalanine + 9 L-tyrosine  (cytoplasm)

17294. KLMA_70358 folding into c (KLMA_70358_folding_c)
   KLMA 70358 peptide → KLMA 70358 folding  (cytoplasm)

17295. KLMA_70358 Misfolding (KLMA_70358_misfold_c)
   KLMA 70358 folding → KLMA 70358 misfolding  (cytoplasm)

17296. KLMA_70358 Misfolding (KLMA_70358_degradation_misfolding_c)
   KLMA 70358 misfolding → KLMA 70358 subunit  (cytoplasm)

17297. r_KLMA_70358_subunit_degradation
   250 ATP + 250 H2O + KLMA 70358 subunit → 250 H+ + 250 ADP + 250 phosphate + 9 L-glycine + 9 L-serine + 13 L-glutamate + 6 L-glutamine + 6 L-aspartate + 27 L-alanine + 7 L-asparagine + 30 L-arginine + 6 L-threonine + 2 L-tryptophan + 5 L-methionine + 15 L-leucine + 11 L-valine + 9 L-isoleucine + 24 L-lysine + 4 L-proline + 6 L-histidine + L-phenylalanine + 4 L-tyrosine  (cytoplasm)

17298. KLMA_70365 folding into c (KLMA_70365_folding_c)
   KLMA 70365 peptide → KLMA 70365 folding  (cytoplasm)

17299. KLMA_70365 Misfolding (KLMA_70365_misfold_c)
   KLMA 70365 folding → KLMA 70365 misfolding  (cytoplasm)

17300. KLMA_70365 Misfolding (KLMA_70365_degradation_misfolding_c)
   KLMA 70365 misfolding → KLMA 70365 subunit  (cytoplasm)

17301. r_KLMA_70365_subunit_degradation
   192 ATP + 192 H2O + KLMA 70365 subunit → 192 H+ + 192 ADP + 192 phosphate + 7 L-glycine + 13 L-serine + 4 L-glutamate + 2 L-glutamine + 12 L-aspartate + 10 L-alanine + 6 L-asparagine + 3 L-arginine + 10 L-threonine + 3 L-cysteine + 3 L-tryptophan + 3 L-methionine + 13 L-leucine + 5 L-valine + 12 L-isoleucine + 12 L-lysine + 15 L-proline + 4 L-histidine + 5 L-phenylalanine + 7 L-tyrosine  (cytoplasm)

17302. KLMA_70419 folding into c (KLMA_70419_folding_c)
   KLMA 70419 peptide → KLMA 70419 folding  (cytoplasm)

17303. KLMA_70419 Misfolding (KLMA_70419_misfold_c)
   KLMA 70419 folding → KLMA 70419 misfolding  (cytoplasm)

17304. KLMA_70419 Misfolding (KLMA_70419_degradation_misfolding_c)
   KLMA 70419 misfolding → KLMA 70419 subunit  (cytoplasm)

17305. r_KLMA_70419_subunit_degradation
   642 ATP + 642 H2O + KLMA 70419 subunit → 642 H+ + 642 ADP + 642 phosphate + 23 L-glycine + 35 L-serine + 59 L-glutamate + 19 L-glutamine + 54 L-aspartate + 43 L-alanine + 19 L-asparagine + 21 L-arginine + 13 L-threonine + 2 L-tryptophan + 12 L-methionine + 34 L-leucine + 28 L-valine + 18 L-isoleucine + 52 L-lysine + 22 L-proline + 8 L-histidine + 19 L-phenylalanine + 14 L-tyrosine  (cytoplasm)

17306. KLMA_70422 folding into c (KLMA_70422_folding_c)
   KLMA 70422 peptide → KLMA 70422 folding  (cytoplasm)

17307. KLMA_70422 Misfolding (KLMA_70422_misfold_c)
   KLMA 70422 folding → KLMA 70422 misfolding  (cytoplasm)

17308. KLMA_70422 Misfolding (KLMA_70422_degradation_misfolding_c)
   KLMA 70422 misfolding → KLMA 70422 subunit  (cytoplasm)

17309. r_KLMA_70422_subunit_degradation
   612 ATP + 612 H2O + KLMA 70422 subunit → 612 H+ + 612 ADP + 612 phosphate + 36 L-glycine + 30 L-serine + 44 L-glutamate + 13 L-glutamine + 30 L-aspartate + 38 L-alanine + 14 L-asparagine + 32 L-arginine + 24 L-threonine + 6 L-cysteine + 3 L-tryptophan + 12 L-methionine + 34 L-leucine + 33 L-valine + 29 L-isoleucine + 38 L-lysine + 29 L-proline + 2 L-histidine + 14 L-phenylalanine + 11 L-tyrosine  (cytoplasm)

17310. KLMA_70440 folding into c (KLMA_70440_folding_c)
   KLMA 70440 peptide → KLMA 70440 folding  (cytoplasm)

17311. KLMA_70440 Misfolding (KLMA_70440_misfold_c)
   KLMA 70440 folding → KLMA 70440 misfolding  (cytoplasm)

17312. KLMA_70440 Misfolding (KLMA_70440_degradation_misfolding_c)
   KLMA 70440 misfolding → KLMA 70440 subunit  (cytoplasm)

17313. r_KLMA_70440_subunit_degradation
   404 ATP + 404 H2O + KLMA 70440 subunit → 404 H+ + 404 ADP + 404 phosphate + 19 L-glycine + 19 L-serine + 24 L-glutamate + 18 L-glutamine + 17 L-aspartate + 18 L-alanine + 16 L-asparagine + 15 L-arginine + 15 L-threonine + L-cysteine + 3 L-tryptophan + 22 L-methionine + 26 L-leucine + 30 L-valine + 14 L-isoleucine + 21 L-lysine + 9 L-proline + 10 L-histidine + 8 L-phenylalanine + 7 L-tyrosine  (cytoplasm)

17314. KLMA_80081 folding into c (KLMA_80081_folding_c)
   KLMA 80081 peptide → KLMA 80081 folding  (cytoplasm)

17315. KLMA_80081 Misfolding (KLMA_80081_misfold_c)
   KLMA 80081 folding → KLMA 80081 misfolding  (cytoplasm)

17316. KLMA_80081 Misfolding (KLMA_80081_degradation_misfolding_c)
   KLMA 80081 misfolding → KLMA 80081 subunit  (cytoplasm)

17317. r_KLMA_80081_subunit_degradation
   262 ATP + 262 H2O + KLMA 80081 subunit → 262 H+ + 262 ADP + 262 phosphate + 5 L-glycine + 10 L-serine + 27 L-glutamate + 7 L-glutamine + 9 L-aspartate + 18 L-alanine + 9 L-asparagine + 26 L-arginine + 5 L-threonine + 4 L-cysteine + L-tryptophan + 10 L-methionine + 13 L-leucine + 8 L-valine + 6 L-isoleucine + 23 L-lysine + 5 L-proline + 3 L-histidine + 10 L-phenylalanine + 4 L-tyrosine  (cytoplasm)

17318. KLMA_80096 folding into c (KLMA_80096_folding_c)
   KLMA 80096 peptide → KLMA 80096 folding  (cytoplasm)

17319. KLMA_80096 Misfolding (KLMA_80096_misfold_c)
   KLMA 80096 folding → KLMA 80096 misfolding  (cytoplasm)

17320. KLMA_80096 Misfolding (KLMA_80096_degradation_misfolding_c)
   KLMA 80096 misfolding → KLMA 80096 subunit  (cytoplasm)